Leukotriene metabolism in Homo sapiens (part 1 of 6)
Subsystem of ecModel (SysBioChalmers/EnzymeConstrained_humanModels), a genome-scale metabolic model of Homo sapiens. It holds 1018 reactions and 127 genes.

1. HMR_1287, EC 1.14.13.34
   H+ + leukotriene E4 + NADPH + O2 => 20-hydroxy-LTE4 + H2O + NADP+  (peroxisome)

2. (No1) (HMR_1288No1)
   20-hydroxy-LTE4 [peroxisome] + NAD+ [peroxisome] + 1.5288e-07 prot_P11766 [extracellular] => 20-oxo-LTE4 [peroxisome] + H+ [peroxisome] + NADH [peroxisome]
   Genes: ADH5

3. (arm) (arm_HMR_1289)
   20-oxo-LTE4 + H2O + NAD+ => pmet_HMR_1289  (peroxisome)
   Genes: ALDH3A2 or ALDH2 or ALDH1B1 or ALDH9A1 or ALDH7A1

4. (No1) (HMR_1289No1)
   7.9365e-05 prot_P51648 [extracellular] + pmet_HMR_1289 [peroxisome] => 20-COOH-LTE4 [peroxisome] + 2 H+ [peroxisome] + NADH [peroxisome]
   Genes: ALDH3A2

5. (reversible) (arm) (arm_HMR_1290_REV)
   20-COOH-LTE4 + ATP + CoA => pmet_HMR_1290_REV  (peroxisome)
   Genes: ACSL4 or ACSL3 or ACSL1 or ACSL5

6. (reversible) (No1) (HMR_1290_REVNo1)
   0.0095785 prot_O60488 [extracellular] + pmet_HMR_1290_REV [peroxisome] => 20-COOH-LTE4-CoA [peroxisome] + AMP [peroxisome] + PPi [peroxisome]
   Genes: ACSL4

7. (arm) (arm_HMR_1290)
   20-COOH-LTE4-CoA + AMP + PPi => pmet_HMR_1290  (peroxisome)
   Genes: ACSL4 or ACSL3 or ACSL1 or ACSL5

8. (No1) (HMR_1290No1)
   0.00023148 prot_O60488 [extracellular] + pmet_HMR_1290 [peroxisome] => 20-COOH-LTE4 [peroxisome] + ATP [peroxisome] + CoA [peroxisome]
   Genes: ACSL4

9. (No2) (HMR_1290No2)
   0.00023148 prot_O95573 [extracellular] + pmet_HMR_1290 [peroxisome] => 20-COOH-LTE4 [peroxisome] + ATP [peroxisome] + CoA [peroxisome]
   Genes: ACSL3

10. (No3) (HMR_1290No3)
   0.00023148 prot_P33121 [extracellular] + pmet_HMR_1290 [peroxisome] => 20-COOH-LTE4 [peroxisome] + ATP [peroxisome] + CoA [peroxisome]
   Genes: ACSL1

11. (No4) (HMR_1290No4)
   0.00023148 prot_Q9ULC5 [extracellular] + pmet_HMR_1290 [peroxisome] => 20-COOH-LTE4 [peroxisome] + ATP [peroxisome] + CoA [peroxisome]
   Genes: ACSL5

12. (arm) (arm_HMR_1291)
   20-COOH-LTE4-CoA + O2 => pmet_HMR_1291  (peroxisome)
   Genes: ACOX3 or ACOX1

13. (No1) (HMR_1291No1)
   12.8601 prot_O15254 [extracellular] + pmet_HMR_1291 [peroxisome] => (18E)-20-oxo-20-CoA-LTE4 [peroxisome] + H2O2 [peroxisome]
   Genes: ACOX3

14. (No1) (HMR_1292No1)
   (18E)-20-oxo-20-CoA-LTE4 [peroxisome] + H2O [peroxisome] + 1.5288e-07 prot_P40939 [extracellular] + 1.5288e-07 prot_Q08426 [extracellular] + 1.5288e-07 prot_O75521 [extracellular] + 1.5288e-07 prot_P42126 [extracellular] => 18(R)-hydroxy-20-oxo-20-CoA-LTE4 [peroxisome]
   Genes: HADHA and EHHADH and ECI1 and ECI2

15. (No1) (HMR_1293No1)
   18(R)-hydroxy-20-oxo-20-CoA-LTE4 [peroxisome] + NAD+ [peroxisome] + 1.5288e-07 prot_Q08426 [extracellular] + 1.5288e-07 prot_P09110 [extracellular] + 1.5288e-07 prot_P51659 [extracellular] => 20-COOH-18-oxo-LTE4-CoA [peroxisome] + H+ [peroxisome] + NADH [peroxisome]
   Genes: ACAA1 and EHHADH and HSD17B4

16. (No1) (HMR_1294No1)
   20-COOH-18-oxo-LTE4-CoA [peroxisome] + CoA [peroxisome] + 1.8769e-05 prot_P09110 [extracellular] + 1.8769e-05 prot_Q9ULV0 [extracellular] => acetyl-CoA [peroxisome] + omega-COOH-dinor-LTE4-CoA [peroxisome]
   Genes: ACAA1 and MYO5B

17. (arm) (arm_HMR_1296)
   O2 + omega-COOH-dinor-LTE4-CoA => pmet_HMR_1296  (peroxisome)
   Genes: ACOX3 or ACOX1

18. (No1) (HMR_1296No1)
   12.8601 prot_O15254 [extracellular] + pmet_HMR_1296 [peroxisome] => 18-COOH-(16E)-dinor-LTE5-CoA [peroxisome] + 7 H+ [peroxisome]
   Genes: ACOX3

19. (reversible) (arm) (arm_HMR_1297_REV)
   18-COOH-(16E)-dinor-LTE5-CoA + H+ + NADPH => pmet_HMR_1297_REV  (peroxisome)
   Genes: DECR1 or DECR2

20. (reversible) (No1) (HMR_1297_REVNo1)
   2.924e-05 prot_Q16698 [extracellular] + pmet_HMR_1297_REV [peroxisome] => 18-COOH-(15E)-dinor-LTE4-CoA [peroxisome] + NADP+ [peroxisome]
   Genes: DECR1

21. (arm) (arm_HMR_1297)
   18-COOH-(15E)-dinor-LTE4-CoA + NADP+ => pmet_HMR_1297  (peroxisome)
   Genes: DECR1 or DECR2

22. (No1) (HMR_1297No1)
   6.4094e-05 prot_Q16698 [extracellular] + pmet_HMR_1297 [peroxisome] => 18-COOH-(16E)-dinor-LTE5-CoA [peroxisome] + H+ [peroxisome] + NADPH [peroxisome]
   Genes: DECR1

23. (No2) (HMR_1297No2)
   6.4094e-05 prot_Q9NUI1 [extracellular] + pmet_HMR_1297 [peroxisome] => 18-COOH-(16E)-dinor-LTE5-CoA [peroxisome] + H+ [peroxisome] + NADPH [peroxisome]
   Genes: DECR2

24. (reversible) (No1) (HMR_1298_REVNo1)
   18-COOH-(15E)-dinor-LTE4-CoA [peroxisome] + 1.5288e-07 prot_P40939 [extracellular] + 1.5288e-07 prot_Q08426 [extracellular] + 1.5288e-07 prot_O75521 [extracellular] + 1.5288e-07 prot_P42126 [extracellular] => 16e-18-oxo-18-CoA-dinor-LTE4 [peroxisome]
   Genes: HADHA and EHHADH and ECI1 and ECI2

25. (No1) (HMR_1298No1)
   16e-18-oxo-18-CoA-dinor-LTE4 [peroxisome] + 1.5288e-07 prot_P40939 [extracellular] + 1.5288e-07 prot_Q08426 [extracellular] + 1.5288e-07 prot_O75521 [extracellular] + 1.5288e-07 prot_P42126 [extracellular] => 18-COOH-(15E)-dinor-LTE4-CoA [peroxisome]
   Genes: HADHA and EHHADH and ECI1 and ECI2

26. (No1) (HMR_1299No1)
   16e-18-oxo-18-CoA-dinor-LTE4 [peroxisome] + H2O [peroxisome] + 1.5288e-07 prot_P40939 [extracellular] + 1.5288e-07 prot_Q08426 [extracellular] + 1.5288e-07 prot_O75521 [extracellular] + 1.5288e-07 prot_P42126 [extracellular] => 16(S)-hydroxy-18-oxo-18-CoA-LTE4 [peroxisome]
   Genes: HADHA and EHHADH and ECI1 and ECI2

27. (No1) (HMR_1300No1)
   16(S)-hydroxy-18-oxo-18-CoA-LTE4 [peroxisome] + NAD+ [peroxisome] + 1.5288e-07 prot_Q08426 [extracellular] + 1.5288e-07 prot_P09110 [extracellular] + 1.5288e-07 prot_P51659 [extracellular] => 16,18-oxo-18-CoA-dinor-LTE4 [peroxisome] + H+ [peroxisome] + NADH [peroxisome]
   Genes: ACAA1 and EHHADH and HSD17B4

28. (No1) (HMR_1301No1)
   16e-18-oxo-18-CoA-dinor-LTE4 [peroxisome] + CoA [peroxisome] + 1.8769e-05 prot_P09110 [extracellular] + 1.8769e-05 prot_Q9ULV0 [extracellular] => acetyl-CoA [peroxisome] + 5 H+ [peroxisome] + omega-COOH-tetranor-LTE3-CoA [peroxisome]
   Genes: ACAA1 and MYO5B

29. (arm) (arm_HMR_1303)
   5 H+ + O2 + omega-COOH-tetranor-LTE3-CoA => pmet_HMR_1303  (peroxisome)
   Genes: ACOX3 or ACOX1

30. (No1) (HMR_1303No1)
   12.8601 prot_O15254 [extracellular] + pmet_HMR_1303 [peroxisome] => (13E)-tetranor-16-oxo-16-CoA-LTE4 [peroxisome] + H2O2 [peroxisome]
   Genes: ACOX3

31. (arm) (arm_HMR_1304)
   (13E)-tetranor-16-oxo-16-CoA-LTE4 + H2O => pmet_HMR_1304  (peroxisome)
   Genes: ACOT7 or ACOT2 or ACOT4

32. (No1) (HMR_1304No1)
   8.4175e-07 prot_O00154 [extracellular] + pmet_HMR_1304 [peroxisome] => (13E)-tetranor-16-carboxy-LTE4 [peroxisome] + CoA [peroxisome] + H+ [peroxisome]
   Genes: ACOT7

33. (No2) (HMR_1304No2)
   8.4175e-07 prot_P49753 [extracellular] + pmet_HMR_1304 [peroxisome] => (13E)-tetranor-16-carboxy-LTE4 [peroxisome] + CoA [peroxisome] + H+ [peroxisome]
   Genes: ACOT2

34. (No3) (HMR_1304No3)
   8.4175e-07 prot_Q8N9L9 [extracellular] + pmet_HMR_1304 [peroxisome] => (13E)-tetranor-16-carboxy-LTE4 [peroxisome] + CoA [peroxisome] + H+ [peroxisome]
   Genes: ACOT4

35. (No2) (HMR_1303No2)
   12.8601 prot_Q15067 [extracellular] + pmet_HMR_1303 [peroxisome] => (13E)-tetranor-16-oxo-16-CoA-LTE4 [peroxisome] + H2O2 [peroxisome]
   Genes: ACOX1

36. (reversible) (No2) (HMR_1297_REVNo2)
   2.924e-05 prot_Q9NUI1 [extracellular] + pmet_HMR_1297_REV [peroxisome] => 18-COOH-(15E)-dinor-LTE4-CoA [peroxisome] + NADP+ [peroxisome]
   Genes: DECR2

37. (No2) (HMR_1296No2)
   12.8601 prot_Q15067 [extracellular] + pmet_HMR_1296 [peroxisome] => 18-COOH-(16E)-dinor-LTE5-CoA [peroxisome] + 7 H+ [peroxisome]
   Genes: ACOX1

38. (reversible) (arm) (arm_HMR_1295_REV)
   H2O + omega-COOH-dinor-LTE4-CoA => pmet_HMR_1295_REV  (peroxisome)
   Genes: ACOT7 or ACOT2 or ACOT4

39. (reversible) (No1) (HMR_1295_REVNo1)
   8.4175e-07 prot_O00154 [extracellular] + pmet_HMR_1295_REV [peroxisome] => 18-COOH-LTE4 [peroxisome] + CoA [peroxisome] + H+ [peroxisome]
   Genes: ACOT7

40. (arm) (arm_HMR_1295)
   18-COOH-LTE4 + CoA + H+ => pmet_HMR_1295  (peroxisome)
   Genes: ACOT7 or ACOT2 or ACOT4

41. (No1) (HMR_1295No1)
   8.4175e-07 prot_O00154 [extracellular] + pmet_HMR_1295 [peroxisome] => H2O [peroxisome] + omega-COOH-dinor-LTE4-CoA [peroxisome]
   Genes: ACOT7

42. (No2) (HMR_1295No2)
   8.4175e-07 prot_P49753 [extracellular] + pmet_HMR_1295 [peroxisome] => H2O [peroxisome] + omega-COOH-dinor-LTE4-CoA [peroxisome]
   Genes: ACOT2

43. (No3) (HMR_1295No3)
   8.4175e-07 prot_Q8N9L9 [extracellular] + pmet_HMR_1295 [peroxisome] => H2O [peroxisome] + omega-COOH-dinor-LTE4-CoA [peroxisome]
   Genes: ACOT4

44. (reversible) (No2) (HMR_1295_REVNo2)
   8.4175e-07 prot_P49753 [extracellular] + pmet_HMR_1295_REV [peroxisome] => 18-COOH-LTE4 [peroxisome] + CoA [peroxisome] + H+ [peroxisome]
   Genes: ACOT2

45. (reversible) (No3) (HMR_1295_REVNo3)
   8.4175e-07 prot_Q8N9L9 [extracellular] + pmet_HMR_1295_REV [peroxisome] => 18-COOH-LTE4 [peroxisome] + CoA [peroxisome] + H+ [peroxisome]
   Genes: ACOT4

46. (No2) (HMR_1291No2)
   12.8601 prot_Q15067 [extracellular] + pmet_HMR_1291 [peroxisome] => (18E)-20-oxo-20-CoA-LTE4 [peroxisome] + H2O2 [peroxisome]
   Genes: ACOX1

47. (reversible) (No2) (HMR_1290_REVNo2)
   0.0095785 prot_O95573 [extracellular] + pmet_HMR_1290_REV [peroxisome] => 20-COOH-LTE4-CoA [peroxisome] + AMP [peroxisome] + PPi [peroxisome]
   Genes: ACSL3

48. (reversible) (No3) (HMR_1290_REVNo3)
   0.0095785 prot_P33121 [extracellular] + pmet_HMR_1290_REV [peroxisome] => 20-COOH-LTE4-CoA [peroxisome] + AMP [peroxisome] + PPi [peroxisome]
   Genes: ACSL1

49. (reversible) (No4) (HMR_1290_REVNo4)
   0.0095785 prot_Q9ULC5 [extracellular] + pmet_HMR_1290_REV [peroxisome] => 20-COOH-LTE4-CoA [peroxisome] + AMP [peroxisome] + PPi [peroxisome]
   Genes: ACSL5

50. (No2) (HMR_1289No2)
   7.9365e-05 prot_P05091 [extracellular] + pmet_HMR_1289 [peroxisome] => 20-COOH-LTE4 [peroxisome] + 2 H+ [peroxisome] + NADH [peroxisome]
   Genes: ALDH2

51. (No3) (HMR_1289No3)
   7.9365e-05 prot_P30837 [extracellular] + pmet_HMR_1289 [peroxisome] => 20-COOH-LTE4 [peroxisome] + 2 H+ [peroxisome] + NADH [peroxisome]
   Genes: ALDH1B1

52. (No4) (HMR_1289No4)
   7.9365e-05 prot_P49189 [extracellular] + pmet_HMR_1289 [peroxisome] => 20-COOH-LTE4 [peroxisome] + 2 H+ [peroxisome] + NADH [peroxisome]
   Genes: ALDH9A1

53. (No5) (HMR_1289No5)
   7.9365e-05 prot_P49419 [extracellular] + pmet_HMR_1289 [peroxisome] => 20-COOH-LTE4 [peroxisome] + 2 H+ [peroxisome] + NADH [peroxisome]
   Genes: ALDH7A1

54. (arm) (arm_HMR_1084)
   H+ + leukotriene C4 => pmet_HMR_1084  (extracellular)
   Genes: GGT5 or GGT1 or GGT7

55. (No1) (HMR_1084No1)
   2.4155e-07 prot_P36269 + pmet_HMR_1084 => 5-L-gamma-glutamyl + LTD4  (extracellular)
   Genes: GGT5

56. (No2) (HMR_1084No2)
   2.4155e-07 prot_P19440 + pmet_HMR_1084 => 5-L-gamma-glutamyl + LTD4  (extracellular)
   Genes: GGT1

57. (No3) (HMR_1084No3)
   2.4155e-07 prot_Q9UJ14 + pmet_HMR_1084 => 5-L-gamma-glutamyl + LTD4  (extracellular)
   Genes: GGT7

58. (arm) (arm_HMR_1101)
   leukotriene B4 + NAD+ => pmet_HMR_1101  (mitochondria)
   Genes: DHRS4 or CBR1 or CBR3

59. (No1) (HMR_1101No1)
   1.1292e-06 prot_Q9BTZ2 [extracellular] + pmet_HMR_1101 [mitochondria] => 12-keto-LTB4 [mitochondria] + H+ [mitochondria] + NADH [mitochondria]
   Genes: DHRS4

60. (arm) (arm_HMR_1120)
   12-keto-LTB4 + GSH => pmet_HMR_1120  (mitochondria)
   Genes: MGST1 or GSTP1 or MGST2 or GSTT2 or GSTZ1 or GSTT2B or GSTM1 or GSTM3 or MGST3 or PTGES or GSTO1 or GSTM4 or GSTA4 or GSTK1 or GSTM2

61. (No1) (HMR_1120No1)
   2.0276e-07 prot_P10620 [extracellular] + pmet_HMR_1120 [mitochondria] => 12-oxo-c-LTB3 [mitochondria]
   Genes: MGST1

62. (reversible) (arm) (arm_HMR_1120_REV)
   12-oxo-c-LTB3 => pmet_HMR_1120_REV  (mitochondria)
   Genes: MGST1 or GSTP1 or MGST2 or GSTT2 or GSTZ1 or GSTT2B or GSTM1 or GSTM3 or MGST3 or PTGES or GSTO1 or GSTM4 or GSTA4 or GSTK1 or GSTM2

63. (reversible) (No1) (HMR_1120_REVNo1)
   2.8935e-08 prot_P10620 [extracellular] + pmet_HMR_1120_REV [mitochondria] => 12-keto-LTB4 [mitochondria] + GSH [mitochondria]
   Genes: MGST1

64. (arm) (arm_HMR_1229)
   12-keto-LTB4 + H+ + NADH => pmet_HMR_1229  (mitochondria)
   Genes: PTGR1 or HSD17B12

65. (No1) (HMR_1229No1)
   3.7037e-06 prot_Q14914 [extracellular] + pmet_HMR_1229 [mitochondria] => 10,11-dihydro-12-oxo-LTB4 [mitochondria] + NAD+ [mitochondria]
   Genes: PTGR1

66. (arm) (arm_HMR_1232)
   10,11-dihydro-12-oxo-LTB4 + H+ + NADPH => pmet_HMR_1232  (mitochondria)
   Genes: DHRS4 or CBR1 or CBR3

67. (No1) (HMR_1232No1)
   1.5518e-06 prot_Q9BTZ2 [extracellular] + pmet_HMR_1232 [mitochondria] => 10,11-dihydro-LTB4 [mitochondria] + NADP+ [mitochondria]
   Genes: DHRS4

68. (reversible) (arm) (arm_HMR_1264_REV)
   10,11-dihydro-LTB4 + ATP + CoA => pmet_HMR_1264_REV  (mitochondria)
   Genes: ACSL4 or ACSL3 or ACSL1 or ACSL5

69. (reversible) (No1) (HMR_1264_REVNo1)
   0.0095785 prot_O60488 [extracellular] + pmet_HMR_1264_REV [mitochondria] => 10,11-dihydro-LTB4-CoA [mitochondria] + AMP [mitochondria] + PPi [mitochondria]
   Genes: ACSL4

70. (arm) (arm_HMR_1264)
   10,11-dihydro-LTB4-CoA + AMP + PPi => pmet_HMR_1264  (mitochondria)
   Genes: ACSL4 or ACSL3 or ACSL1 or ACSL5

71. (No1) (HMR_1264No1)
   0.00023148 prot_O60488 [extracellular] + pmet_HMR_1264 [mitochondria] => 10,11-dihydro-LTB4 [mitochondria] + ATP [mitochondria] + CoA [mitochondria]
   Genes: ACSL4

72. (No2) (HMR_1264No2)
   0.00023148 prot_O95573 [extracellular] + pmet_HMR_1264 [mitochondria] => 10,11-dihydro-LTB4 [mitochondria] + ATP [mitochondria] + CoA [mitochondria]
   Genes: ACSL3

73. (No3) (HMR_1264No3)
   0.00023148 prot_P33121 [extracellular] + pmet_HMR_1264 [mitochondria] => 10,11-dihydro-LTB4 [mitochondria] + ATP [mitochondria] + CoA [mitochondria]
   Genes: ACSL1

74. (No4) (HMR_1264No4)
   0.00023148 prot_Q9ULC5 [extracellular] + pmet_HMR_1264 [mitochondria] => 10,11-dihydro-LTB4 [mitochondria] + ATP [mitochondria] + CoA [mitochondria]
   Genes: ACSL5

75. (arm) (arm_HMR_1270)
   10,11-dihydro-LTB4-CoA + O2 => pmet_HMR_1270  (mitochondria)
   Genes: ACOX3 or ACOX1

76. (No1) (HMR_1270No1)
   12.8601 prot_O15254 [extracellular] + pmet_HMR_1270 [mitochondria] => 5(S),12(R)-dihydroxy-eicosa-2,8-trans-6,14-cis-tetraenoyl-CoA [mitochondria] + H2O2 [mitochondria]
   Genes: ACOX3

77. (No1) (HMR_1272No1)
   5(S),12(R)-dihydroxy-eicosa-2,8-trans-6,14-cis-tetraenoyl-CoA [mitochondria] + H2O [mitochondria] + 4.9017e-08 prot_P30084 [extracellular] + 4.9017e-08 prot_P40939 [extracellular] + 4.9017e-08 prot_Q08426 [extracellular] => 3(S),5(S),12(R)-trihydroxy-eicosa-8-trans-6,14-cis-trienoyl-CoA [mitochondria]
   Genes: HADHA and EHHADH and ECHS1

78. (No1) (HMR_1274No1)
   3(S),5(S),12(R)-trihydroxy-eicosa-8-trans-6,14-cis-trienoyl-CoA [mitochondria] + NAD+ [mitochondria] + 1.5288e-07 prot_P40939 [extracellular] + 1.5288e-07 prot_Q16836 [extracellular] + 1.5288e-07 prot_Q99714 [extracellular] => 3-oxo-5(S),12(R)-dihydroxy-eicosa-8-trans-6,14-cis-trienoyl-CoA [mitochondria] + H+ [mitochondria] + NADH [mitochondria]
   Genes: HSD17B10 and HADHA and HADH

79. (No1) (HMR_1276No1)
   3-oxo-5(S),12(R)-dihydroxy-eicosa-8-trans-6,14-cis-trienoyl-CoA [mitochondria] + CoA [mitochondria] + 1.8769e-05 prot_P40939 [extracellular] + 1.8769e-05 prot_P42765 [extracellular] + 1.8769e-05 prot_P55084 [extracellular] => 3(S),10(R)-OH-octadeca-6-trans-4,12-cis-trienoyl-CoA [mitochondria] + acetyl-CoA [mitochondria]
   Genes: HADHA and HADHB and ACAA2

80. (arm) (arm_HMR_1278)
   3(S),10(R)-OH-octadeca-6-trans-4,12-cis-trienoyl-CoA + H2O => pmet_HMR_1278  (mitochondria)
   Genes: ACOT7 or ACOT2 or ACOT4

81. (No1) (HMR_1278No1)
   8.4175e-07 prot_O00154 [extracellular] + pmet_HMR_1278 [mitochondria] => 3(S),10(R)-OH-octadeca-6-trans-4,12-cis-trienoate [mitochondria] + CoA [mitochondria] + H+ [mitochondria]
   Genes: ACOT7

82. (No2) (HMR_1278No2)
   8.4175e-07 prot_P49753 [extracellular] + pmet_HMR_1278 [mitochondria] => 3(S),10(R)-OH-octadeca-6-trans-4,12-cis-trienoate [mitochondria] + CoA [mitochondria] + H+ [mitochondria]
   Genes: ACOT2

83. (No3) (HMR_1278No3)
   8.4175e-07 prot_Q8N9L9 [extracellular] + pmet_HMR_1278 [mitochondria] => 3(S),10(R)-OH-octadeca-6-trans-4,12-cis-trienoate [mitochondria] + CoA [mitochondria] + H+ [mitochondria]
   Genes: ACOT4

84. (No2) (HMR_1270No2)
   12.8601 prot_Q15067 [extracellular] + pmet_HMR_1270 [mitochondria] => 5(S),12(R)-dihydroxy-eicosa-2,8-trans-6,14-cis-tetraenoyl-CoA [mitochondria] + H2O2 [mitochondria]
   Genes: ACOX1

85. (reversible) (No2) (HMR_1264_REVNo2)
   0.0095785 prot_O95573 [extracellular] + pmet_HMR_1264_REV [mitochondria] => 10,11-dihydro-LTB4-CoA [mitochondria] + AMP [mitochondria] + PPi [mitochondria]
   Genes: ACSL3

86. (reversible) (No3) (HMR_1264_REVNo3)
   0.0095785 prot_P33121 [extracellular] + pmet_HMR_1264_REV [mitochondria] => 10,11-dihydro-LTB4-CoA [mitochondria] + AMP [mitochondria] + PPi [mitochondria]
   Genes: ACSL1

87. (reversible) (No4) (HMR_1264_REVNo4)
   0.0095785 prot_Q9ULC5 [extracellular] + pmet_HMR_1264_REV [mitochondria] => 10,11-dihydro-LTB4-CoA [mitochondria] + AMP [mitochondria] + PPi [mitochondria]
   Genes: ACSL5

88. (No2) (HMR_1232No2)
   1.5518e-06 prot_P16152 [extracellular] + pmet_HMR_1232 [mitochondria] => 10,11-dihydro-LTB4 [mitochondria] + NADP+ [mitochondria]
   Genes: CBR1

89. (No3) (HMR_1232No3)
   1.5518e-06 prot_O75828 [extracellular] + pmet_HMR_1232 [mitochondria] => 10,11-dihydro-LTB4 [mitochondria] + NADP+ [mitochondria]
   Genes: CBR3

90. (reversible) (arm) (arm_HMR_1281_REV)
   10,11-dihydro-12-oxo-LTB4 + H+ + NADPH => pmet_HMR_1281_REV  (mitochondria)
   Genes: DHRS4 or CBR1 or CBR3

91. (reversible) (No1) (HMR_1281_REVNo1)
   1.5518e-06 prot_Q9BTZ2 [extracellular] + pmet_HMR_1281_REV [mitochondria] => 10,11-dihydro-12-epi-LTB4 [mitochondria] + NADP+ [mitochondria]
   Genes: DHRS4

92. (arm) (arm_HMR_1281)
   10,11-dihydro-12-epi-LTB4 + NADP+ => pmet_HMR_1281  (mitochondria)
   Genes: DHRS4 or CBR1 or CBR3

93. (No1) (HMR_1281No1)
   1.1431e-06 prot_Q9BTZ2 [extracellular] + pmet_HMR_1281 [mitochondria] => 10,11-dihydro-12-oxo-LTB4 [mitochondria] + H+ [mitochondria] + NADPH [mitochondria]
   Genes: DHRS4

94. (No2) (HMR_1281No2)
   1.1431e-06 prot_P16152 [extracellular] + pmet_HMR_1281 [mitochondria] => 10,11-dihydro-12-oxo-LTB4 [mitochondria] + H+ [mitochondria] + NADPH [mitochondria]
   Genes: CBR1

95. (No3) (HMR_1281No3)
   1.1431e-06 prot_O75828 [extracellular] + pmet_HMR_1281 [mitochondria] => 10,11-dihydro-12-oxo-LTB4 [mitochondria] + H+ [mitochondria] + NADPH [mitochondria]
   Genes: CBR3

96. (reversible) (No2) (HMR_1281_REVNo2)
   1.5518e-06 prot_P16152 [extracellular] + pmet_HMR_1281_REV [mitochondria] => 10,11-dihydro-12-epi-LTB4 [mitochondria] + NADP+ [mitochondria]
   Genes: CBR1

97. (reversible) (No3) (HMR_1281_REVNo3)
   1.5518e-06 prot_O75828 [extracellular] + pmet_HMR_1281_REV [mitochondria] => 10,11-dihydro-12-epi-LTB4 [mitochondria] + NADP+ [mitochondria]
   Genes: CBR3

98. (No2) (HMR_1229No2)
   4.7893e-05 prot_Q53GQ0 [extracellular] + pmet_HMR_1229 [mitochondria] => 10,11-dihydro-12-oxo-LTB4 [mitochondria] + NAD+ [mitochondria]
   Genes: HSD17B12

99. (reversible) (No2) (HMR_1120_REVNo2)
   2.8935e-08 prot_P09211 [extracellular] + pmet_HMR_1120_REV [mitochondria] => 12-keto-LTB4 [mitochondria] + GSH [mitochondria]
   Genes: GSTP1

100. (reversible) (No3) (HMR_1120_REVNo3)
   2.8935e-08 prot_Q99735 [extracellular] + pmet_HMR_1120_REV [mitochondria] => 12-keto-LTB4 [mitochondria] + GSH [mitochondria]
   Genes: MGST2

101. (reversible) (No4) (HMR_1120_REVNo4)
   2.8935e-08 prot_O43708 [extracellular] + pmet_HMR_1120_REV [mitochondria] => 12-keto-LTB4 [mitochondria] + GSH [mitochondria]
   Genes: GSTZ1

102. (reversible) (No5) (HMR_1120_REVNo5)
   2.8935e-08 prot_P0CG30 [extracellular] + pmet_HMR_1120_REV [mitochondria] => 12-keto-LTB4 [mitochondria] + GSH [mitochondria]
   Genes: GSTT2B

103. (reversible) (No6) (HMR_1120_REVNo6)
   2.8935e-08 prot_P09488 [extracellular] + pmet_HMR_1120_REV [mitochondria] => 12-keto-LTB4 [mitochondria] + GSH [mitochondria]
   Genes: GSTM1

104. (reversible) (No7) (HMR_1120_REVNo7)
   2.8935e-08 prot_P21266 [extracellular] + pmet_HMR_1120_REV [mitochondria] => 12-keto-LTB4 [mitochondria] + GSH [mitochondria]
   Genes: GSTM3

105. (reversible) (No8) (HMR_1120_REVNo8)
   2.8935e-08 prot_O14880 [extracellular] + pmet_HMR_1120_REV [mitochondria] => 12-keto-LTB4 [mitochondria] + GSH [mitochondria]
   Genes: MGST3

106. (reversible) (No9) (HMR_1120_REVNo9)
   3.7037e-06 prot_O14684 [extracellular] + pmet_HMR_1120_REV [mitochondria] => 12-keto-LTB4 [mitochondria] + GSH [mitochondria]
   Genes: PTGES

107. (reversible) (No10) (HMR_1120_REVNo10)
   2.8935e-08 prot_P78417 [extracellular] + pmet_HMR_1120_REV [mitochondria] => 12-keto-LTB4 [mitochondria] + GSH [mitochondria]
   Genes: GSTO1

108. (reversible) (No11) (HMR_1120_REVNo11)
   2.8935e-08 prot_Q03013 [extracellular] + pmet_HMR_1120_REV [mitochondria] => 12-keto-LTB4 [mitochondria] + GSH [mitochondria]
   Genes: GSTM4

109. (reversible) (No12) (HMR_1120_REVNo12)
   2.8935e-08 prot_O15217 [extracellular] + pmet_HMR_1120_REV [mitochondria] => 12-keto-LTB4 [mitochondria] + GSH [mitochondria]
   Genes: GSTA4

110. (reversible) (No13) (HMR_1120_REVNo13)
   2.8935e-08 prot_Q9Y2Q3 [extracellular] + pmet_HMR_1120_REV [mitochondria] => 12-keto-LTB4 [mitochondria] + GSH [mitochondria]
   Genes: GSTK1

111. (reversible) (No14) (HMR_1120_REVNo14)
   2.8935e-08 prot_P28161 [extracellular] + pmet_HMR_1120_REV [mitochondria] => 12-keto-LTB4 [mitochondria] + GSH [mitochondria]
   Genes: GSTM2

112. (reversible) (arm) (arm_HMR_1124_REV)
   12-oxo-c-LTB3 + H+ + NADPH => pmet_HMR_1124_REV  (mitochondria)
   Genes: DHRS4 or CBR1 or CBR3

113. (reversible) (No1) (HMR_1124_REVNo1)
   1.5518e-06 prot_Q9BTZ2 [extracellular] + pmet_HMR_1124_REV [mitochondria] => 10,11-dihydro-12R-hydroxy-LTC4 [mitochondria] + NADP+ [mitochondria]
   Genes: DHRS4

114. (arm) (arm_HMR_1124)
   10,11-dihydro-12R-hydroxy-LTC4 + NADP+ => pmet_HMR_1124  (mitochondria)
   Genes: DHRS4 or CBR1 or CBR3

115. (No1) (HMR_1124No1)
   1.1431e-06 prot_Q9BTZ2 [extracellular] + pmet_HMR_1124 [mitochondria] => 12-oxo-c-LTB3 [mitochondria] + H+ [mitochondria] + NADPH [mitochondria]
   Genes: DHRS4

116. (No2) (HMR_1124No2)
   1.1431e-06 prot_P16152 [extracellular] + pmet_HMR_1124 [mitochondria] => 12-oxo-c-LTB3 [mitochondria] + H+ [mitochondria] + NADPH [mitochondria]
   Genes: CBR1

117. (No3) (HMR_1124No3)
   1.1431e-06 prot_O75828 [extracellular] + pmet_HMR_1124 [mitochondria] => 12-oxo-c-LTB3 [mitochondria] + H+ [mitochondria] + NADPH [mitochondria]
   Genes: CBR3

118. (reversible) (No2) (HMR_1124_REVNo2)
   1.5518e-06 prot_P16152 [extracellular] + pmet_HMR_1124_REV [mitochondria] => 10,11-dihydro-12R-hydroxy-LTC4 [mitochondria] + NADP+ [mitochondria]
   Genes: CBR1

119. (reversible) (No3) (HMR_1124_REVNo3)
   1.5518e-06 prot_O75828 [extracellular] + pmet_HMR_1124_REV [mitochondria] => 10,11-dihydro-12R-hydroxy-LTC4 [mitochondria] + NADP+ [mitochondria]
   Genes: CBR3

120. (No2) (HMR_1120No2)
   2.0276e-07 prot_P09211 [extracellular] + pmet_HMR_1120 [mitochondria] => 12-oxo-c-LTB3 [mitochondria]
   Genes: GSTP1

121. (No3) (HMR_1120No3)
   2.0276e-07 prot_Q99735 [extracellular] + pmet_HMR_1120 [mitochondria] => 12-oxo-c-LTB3 [mitochondria]
   Genes: MGST2

122. (No4) (HMR_1120No4)
   2.0276e-07 prot_O43708 [extracellular] + pmet_HMR_1120 [mitochondria] => 12-oxo-c-LTB3 [mitochondria]
   Genes: GSTZ1

123. (No5) (HMR_1120No5)
   2.0276e-07 prot_P0CG30 [extracellular] + pmet_HMR_1120 [mitochondria] => 12-oxo-c-LTB3 [mitochondria]
   Genes: GSTT2B

124. (No6) (HMR_1120No6)
   2.0276e-07 prot_P09488 [extracellular] + pmet_HMR_1120 [mitochondria] => 12-oxo-c-LTB3 [mitochondria]
   Genes: GSTM1

125. (No7) (HMR_1120No7)
   2.0276e-07 prot_P21266 [extracellular] + pmet_HMR_1120 [mitochondria] => 12-oxo-c-LTB3 [mitochondria]
   Genes: GSTM3

126. (No8) (HMR_1120No8)
   2.0276e-07 prot_O14880 [extracellular] + pmet_HMR_1120 [mitochondria] => 12-oxo-c-LTB3 [mitochondria]
   Genes: MGST3

127. (No9) (HMR_1120No9)
   3.7037e-06 prot_O14684 [extracellular] + pmet_HMR_1120 [mitochondria] => 12-oxo-c-LTB3 [mitochondria]
   Genes: PTGES

128. (No10) (HMR_1120No10)
   2.0276e-07 prot_P78417 [extracellular] + pmet_HMR_1120 [mitochondria] => 12-oxo-c-LTB3 [mitochondria]
   Genes: GSTO1

129. (No11) (HMR_1120No11)
   2.0276e-07 prot_Q03013 [extracellular] + pmet_HMR_1120 [mitochondria] => 12-oxo-c-LTB3 [mitochondria]
   Genes: GSTM4

130. (No12) (HMR_1120No12)
   2.0276e-07 prot_O15217 [extracellular] + pmet_HMR_1120 [mitochondria] => 12-oxo-c-LTB3 [mitochondria]
   Genes: GSTA4

131. (No13) (HMR_1120No13)
   2.0276e-07 prot_Q9Y2Q3 [extracellular] + pmet_HMR_1120 [mitochondria] => 12-oxo-c-LTB3 [mitochondria]
   Genes: GSTK1

132. (No14) (HMR_1120No14)
   2.0276e-07 prot_P28161 [extracellular] + pmet_HMR_1120 [mitochondria] => 12-oxo-c-LTB3 [mitochondria]
   Genes: GSTM2

133. (No2) (HMR_1101No2)
   1.1292e-06 prot_P16152 [extracellular] + pmet_HMR_1101 [mitochondria] => 12-keto-LTB4 [mitochondria] + H+ [mitochondria] + NADH [mitochondria]
   Genes: CBR1

134. (No3) (HMR_1101No3)
   1.1292e-06 prot_O75828 [extracellular] + pmet_HMR_1101 [mitochondria] => 12-keto-LTB4 [mitochondria] + H+ [mitochondria] + NADH [mitochondria]
   Genes: CBR3

135. (arm) (arm_HMR_1102)
   leukotriene B4 + NADP+ => pmet_HMR_1102  (mitochondria)
   Genes: DHRS4 or CBR1 or CBR3

136. (No1) (HMR_1102No1)
   1.1431e-06 prot_Q9BTZ2 [extracellular] + pmet_HMR_1102 [mitochondria] => 12-keto-LTB4 [mitochondria] + H+ [mitochondria] + NADPH [mitochondria]
   Genes: DHRS4

137. (No2) (HMR_1102No2)
   1.1431e-06 prot_P16152 [extracellular] + pmet_HMR_1102 [mitochondria] => 12-keto-LTB4 [mitochondria] + H+ [mitochondria] + NADPH [mitochondria]
   Genes: CBR1

138. (No3) (HMR_1102No3)
   1.1431e-06 prot_O75828 [extracellular] + pmet_HMR_1102 [mitochondria] => 12-keto-LTB4 [mitochondria] + H+ [mitochondria] + NADPH [mitochondria]
   Genes: CBR3

139. (arm) (arm_HMR_1103)
   leukotriene B4 + NAD+ => pmet_HMR_1103  (endoplasmic reticulum)
   Genes: DHRS4 or CBR1 or CBR3

140. (No1) (HMR_1103No1)
   1.1292e-06 prot_Q9BTZ2 [extracellular] + pmet_HMR_1103 [endoplasmic reticulum] => 12-keto-LTB4 [endoplasmic reticulum] + H+ [endoplasmic reticulum] + NADH [endoplasmic reticulum]
   Genes: DHRS4

141. (arm) (arm_HMR_1121)
   12-keto-LTB4 + GSH => pmet_HMR_1121  (endoplasmic reticulum)
   Genes: MGST1 or GSTP1 or MGST2 or GSTT2 or GSTZ1 or GSTT2B or GSTM1 or GSTM3 or MGST3 or PTGES or GSTO1 or GSTM4 or GSTA4 or GSTK1 or GSTM2

142. (No1) (HMR_1121No1)
   2.0276e-07 prot_P10620 [extracellular] + pmet_HMR_1121 [endoplasmic reticulum] => 12-oxo-c-LTB3 [endoplasmic reticulum]
   Genes: MGST1

143. (reversible) (arm) (arm_HMR_1121_REV)
   12-oxo-c-LTB3 => pmet_HMR_1121_REV  (endoplasmic reticulum)
   Genes: MGST1 or GSTP1 or MGST2 or GSTT2 or GSTZ1 or GSTT2B or GSTM1 or GSTM3 or MGST3 or PTGES or GSTO1 or GSTM4 or GSTA4 or GSTK1 or GSTM2

144. (reversible) (No1) (HMR_1121_REVNo1)
   2.8935e-08 prot_P10620 [extracellular] + pmet_HMR_1121_REV [endoplasmic reticulum] => 12-keto-LTB4 [endoplasmic reticulum] + GSH [endoplasmic reticulum]
   Genes: MGST1

145. (reversible) (No2) (HMR_1121_REVNo2)
   2.8935e-08 prot_P09211 [extracellular] + pmet_HMR_1121_REV [endoplasmic reticulum] => 12-keto-LTB4 [endoplasmic reticulum] + GSH [endoplasmic reticulum]
   Genes: GSTP1

146. (reversible) (No3) (HMR_1121_REVNo3)
   2.8935e-08 prot_Q99735 [extracellular] + pmet_HMR_1121_REV [endoplasmic reticulum] => 12-keto-LTB4 [endoplasmic reticulum] + GSH [endoplasmic reticulum]
   Genes: MGST2

147. (reversible) (No4) (HMR_1121_REVNo4)
   2.8935e-08 prot_O43708 [extracellular] + pmet_HMR_1121_REV [endoplasmic reticulum] => 12-keto-LTB4 [endoplasmic reticulum] + GSH [endoplasmic reticulum]
   Genes: GSTZ1

148. (reversible) (No5) (HMR_1121_REVNo5)
   2.8935e-08 prot_P0CG30 [extracellular] + pmet_HMR_1121_REV [endoplasmic reticulum] => 12-keto-LTB4 [endoplasmic reticulum] + GSH [endoplasmic reticulum]
   Genes: GSTT2B

149. (reversible) (No6) (HMR_1121_REVNo6)
   2.8935e-08 prot_P09488 [extracellular] + pmet_HMR_1121_REV [endoplasmic reticulum] => 12-keto-LTB4 [endoplasmic reticulum] + GSH [endoplasmic reticulum]
   Genes: GSTM1

150. (reversible) (No7) (HMR_1121_REVNo7)
   2.8935e-08 prot_P21266 [extracellular] + pmet_HMR_1121_REV [endoplasmic reticulum] => 12-keto-LTB4 [endoplasmic reticulum] + GSH [endoplasmic reticulum]
   Genes: GSTM3

151. (reversible) (No8) (HMR_1121_REVNo8)
   2.8935e-08 prot_O14880 [extracellular] + pmet_HMR_1121_REV [endoplasmic reticulum] => 12-keto-LTB4 [endoplasmic reticulum] + GSH [endoplasmic reticulum]
   Genes: MGST3

152. (reversible) (No9) (HMR_1121_REVNo9)
   3.7037e-06 prot_O14684 [extracellular] + pmet_HMR_1121_REV [endoplasmic reticulum] => 12-keto-LTB4 [endoplasmic reticulum] + GSH [endoplasmic reticulum]
   Genes: PTGES

153. (reversible) (No10) (HMR_1121_REVNo10)
   2.8935e-08 prot_P78417 [extracellular] + pmet_HMR_1121_REV [endoplasmic reticulum] => 12-keto-LTB4 [endoplasmic reticulum] + GSH [endoplasmic reticulum]
   Genes: GSTO1

154. (reversible) (No11) (HMR_1121_REVNo11)
   2.8935e-08 prot_Q03013 [extracellular] + pmet_HMR_1121_REV [endoplasmic reticulum] => 12-keto-LTB4 [endoplasmic reticulum] + GSH [endoplasmic reticulum]
   Genes: GSTM4

155. (reversible) (No12) (HMR_1121_REVNo12)
   2.8935e-08 prot_O15217 [extracellular] + pmet_HMR_1121_REV [endoplasmic reticulum] => 12-keto-LTB4 [endoplasmic reticulum] + GSH [endoplasmic reticulum]
   Genes: GSTA4

156. (reversible) (No13) (HMR_1121_REVNo13)
   2.8935e-08 prot_Q9Y2Q3 [extracellular] + pmet_HMR_1121_REV [endoplasmic reticulum] => 12-keto-LTB4 [endoplasmic reticulum] + GSH [endoplasmic reticulum]
   Genes: GSTK1

157. (reversible) (No14) (HMR_1121_REVNo14)
   2.8935e-08 prot_P28161 [extracellular] + pmet_HMR_1121_REV [endoplasmic reticulum] => 12-keto-LTB4 [endoplasmic reticulum] + GSH [endoplasmic reticulum]
   Genes: GSTM2

158. (No2) (HMR_1121No2)
   2.0276e-07 prot_P09211 [extracellular] + pmet_HMR_1121 [endoplasmic reticulum] => 12-oxo-c-LTB3 [endoplasmic reticulum]
   Genes: GSTP1

159. (No3) (HMR_1121No3)
   2.0276e-07 prot_Q99735 [extracellular] + pmet_HMR_1121 [endoplasmic reticulum] => 12-oxo-c-LTB3 [endoplasmic reticulum]
   Genes: MGST2

160. (No4) (HMR_1121No4)
   2.0276e-07 prot_O43708 [extracellular] + pmet_HMR_1121 [endoplasmic reticulum] => 12-oxo-c-LTB3 [endoplasmic reticulum]
   Genes: GSTZ1

161. (No5) (HMR_1121No5)
   2.0276e-07 prot_P0CG30 [extracellular] + pmet_HMR_1121 [endoplasmic reticulum] => 12-oxo-c-LTB3 [endoplasmic reticulum]
   Genes: GSTT2B

162. (No6) (HMR_1121No6)
   2.0276e-07 prot_P09488 [extracellular] + pmet_HMR_1121 [endoplasmic reticulum] => 12-oxo-c-LTB3 [endoplasmic reticulum]
   Genes: GSTM1

163. (No7) (HMR_1121No7)
   2.0276e-07 prot_P21266 [extracellular] + pmet_HMR_1121 [endoplasmic reticulum] => 12-oxo-c-LTB3 [endoplasmic reticulum]
   Genes: GSTM3

164. (No8) (HMR_1121No8)
   2.0276e-07 prot_O14880 [extracellular] + pmet_HMR_1121 [endoplasmic reticulum] => 12-oxo-c-LTB3 [endoplasmic reticulum]
   Genes: MGST3

165. (No9) (HMR_1121No9)
   3.7037e-06 prot_O14684 [extracellular] + pmet_HMR_1121 [endoplasmic reticulum] => 12-oxo-c-LTB3 [endoplasmic reticulum]
   Genes: PTGES

166. (No10) (HMR_1121No10)
   2.0276e-07 prot_P78417 [extracellular] + pmet_HMR_1121 [endoplasmic reticulum] => 12-oxo-c-LTB3 [endoplasmic reticulum]
   Genes: GSTO1

167. (No11) (HMR_1121No11)
   2.0276e-07 prot_Q03013 [extracellular] + pmet_HMR_1121 [endoplasmic reticulum] => 12-oxo-c-LTB3 [endoplasmic reticulum]
   Genes: GSTM4

168. (No12) (HMR_1121No12)
   2.0276e-07 prot_O15217 [extracellular] + pmet_HMR_1121 [endoplasmic reticulum] => 12-oxo-c-LTB3 [endoplasmic reticulum]
   Genes: GSTA4

169. (No13) (HMR_1121No13)
   2.0276e-07 prot_Q9Y2Q3 [extracellular] + pmet_HMR_1121 [endoplasmic reticulum] => 12-oxo-c-LTB3 [endoplasmic reticulum]
   Genes: GSTK1

170. (No14) (HMR_1121No14)
   2.0276e-07 prot_P28161 [extracellular] + pmet_HMR_1121 [endoplasmic reticulum] => 12-oxo-c-LTB3 [endoplasmic reticulum]
   Genes: GSTM2

171. (No2) (HMR_1103No2)
   1.1292e-06 prot_P16152 [extracellular] + pmet_HMR_1103 [endoplasmic reticulum] => 12-keto-LTB4 [endoplasmic reticulum] + H+ [endoplasmic reticulum] + NADH [endoplasmic reticulum]
   Genes: CBR1

172. (No3) (HMR_1103No3)
   1.1292e-06 prot_O75828 [extracellular] + pmet_HMR_1103 [endoplasmic reticulum] => 12-keto-LTB4 [endoplasmic reticulum] + H+ [endoplasmic reticulum] + NADH [endoplasmic reticulum]
   Genes: CBR3

173. (arm) (arm_HMR_1105)
   leukotriene B4 + NADP+ => pmet_HMR_1105  (peroxisome)
   Genes: DHRS4 or CBR1 or CBR3